Cetobacterium_A_sp__NWS_MAG_00009__testmultiplegenomes_RAST_fbamodel_SEED_model (TheMEMOLab/SalmonMicrobialGenomeAtlas_SMGA): Fatty acid biosynthesis
Organism: an organism or community that the file does not name
18 reactions and 6 genes.
The model file names no subsystems; reactions are grouped by the subsystem or pathway that their identifiers have in BiGG, VMH, KEGG or MetaCyc, so a group may be only a fragment of its pathway.

- (R)-3-Hydroxyoctanoyl-[acyl-carrier protein] <-> H2O + (2E)-Octenoyl-[acp] in the cytosol_0. (3R)-3-Hydroxybutanoyl-[acyl-carrier-protein] hydro-lyase (EC 2.3.1.85, 2.3.1.86, 4.2.1.58), encoded by Cetobacterium_A_sp._NWS_MAG_00009__testmultiplegenomes.RAST.CDS.268.
- (R)-3-Hydroxybutanoyl-[acyl-carrier protein] <-> H2O + But-2-enoyl-[acyl-carrier protein] in the cytosol_0. (3R)-3-Hydroxybutanoyl-[acyl-carrier-protein] hydro-lyase (EC 4.2.1.58), encoded by Cetobacterium_A_sp._NWS_MAG_00009__testmultiplegenomes.RAST.CDS.268.
- CoA + H+ + hexadecanoyl-acp <-> Palmitoyl-CoA + ACP in the cytosol_0. Acyl carrier protein acetyltransferase, encoded by Cetobacterium_A_sp._NWS_MAG_00009__testmultiplegenomes.RAST.CDS.889.
- H+ + Malonyl-CoA + ACP <-> CoA + Malonyl-acyl-carrierprotein- in the cytosol_0. Malonyl CoA acyl carrier protein S malonyltransferase (EC 2.3.1.39, 2.3.1.85, 2.3.1.86), encoded by Cetobacterium_A_sp._NWS_MAG_00009__testmultiplegenomes.RAST.CDS.888 or Cetobacterium_A_sp._NWS_MAG_00009__testmultiplegenomes.RAST.CDS.889.
- Butyryl-ACP + Malonyl-acyl-carrierprotein- -> CO2 + 3-Oxohexanoyl-[acp] + ACP in the cytosol_0. butyryl acyl carrier protein malonyl acyl carrier protein C acyltransferase decarboxylating (EC 2.3.1.179, 2.3.1.180, 2.3.1.41), encoded by Cetobacterium_A_sp._NWS_MAG_00009__testmultiplegenomes.RAST.CDS.332.
- Acetyl-CoA + ACP <-> CoA + Acetyl-ACP in the cytosol_0. acetyl-CoA:[acyl-carrier-protein] S-acetyltransferase (EC 2.3.1.179, 2.3.1.180, 2.3.1.38), encoded by Cetobacterium_A_sp._NWS_MAG_00009__testmultiplegenomes.RAST.CDS.888.
- Malonyl-acyl-carrierprotein- + Acetyl-ACP -> CO2 + Acetoacetyl-ACP + ACP in the cytosol_0. Acyl acyl carrier protein malonyl acyl carrier protein C acyltransferase decarboxylating (EC 2.3.1.179, 2.3.1.180, 2.3.1.41), encoded by Cetobacterium_A_sp._NWS_MAG_00009__testmultiplegenomes.RAST.CDS.332.
- H+ + Hexanoyl-ACP + Malonyl-acyl-carrierprotein- -> CO2 + 3-oxooctanoyl-acp + ACP in the cytosol_0. hexanoyl acyl carrier protein malonyl acyl carrier protein C acyltransferase decarboxylating (EC 2.3.1.179, 2.3.1.180, 2.3.1.41), encoded by Cetobacterium_A_sp._NWS_MAG_00009__testmultiplegenomes.RAST.CDS.332.
- Acetyl-CoA + Malonyl-acyl-carrierprotein- -> CoA + CO2 + Acetoacetyl-ACP in the cytosol_0. FabH (EC 2.3.1.180), encoded by Cetobacterium_A_sp._NWS_MAG_00009__testmultiplegenomes.RAST.CDS.890.
- Decanoyl-ACP + Malonyl-acyl-carrierprotein- -> CO2 + 3-oxododecanoyl-acp + ACP in the cytosol_0. Decanoyl acyl carrier protein malonyl acyl carrier protein C acyltransferase decarboxylating (EC 2.3.1.179, 2.3.1.180, 2.3.1.41), encoded by Cetobacterium_A_sp._NWS_MAG_00009__testmultiplegenomes.RAST.CDS.332.
- Dodecanoyl-ACP + Malonyl-acyl-carrierprotein- -> CO2 + 3-oxotetradecanoyl-acp + ACP in the cytosol_0. dodecanoyl acyl carrier protein malonyl acyl carrier protein C acyltransferase decarboxylating (EC 2.3.1.179, 2.3.1.180, 2.3.1.41), encoded by Cetobacterium_A_sp._NWS_MAG_00009__testmultiplegenomes.RAST.CDS.332.
- NADPH + 3-oxotetradecanoyl-acp -> HMA + NADP in the cytosol_0. 3R 3 Hydroxytetradecanoyl acyl carrier protein NADP plus oxidoreductase (EC 1.1.1.100, 2.3.1.85, 2.3.1.86), encoded by unknown gene.
- Myristoyl-ACP + Malonyl-acyl-carrierprotein- -> CO2 + 3-oxohexadecanoyl-acp + ACP in the cytosol_0. Tetradecanoyl acyl carrier protein malonyl acyl carrier protein C acyltransferase decarboxylating (EC 2.3.1.179, 2.3.1.180, 2.3.1.41), encoded by Cetobacterium_A_sp._NWS_MAG_00009__testmultiplegenomes.RAST.CDS.332.
- Octanoyl-ACP + Malonyl-acyl-carrierprotein- -> CO2 + 3-oxodecanoyl-acp + ACP in the cytosol_0. Octanoyl acyl carrier protein malonyl acyl carrier protein C acyltransferase decarboxylating (EC 2.3.1.179, 2.3.1.180, 2.3.1.41), encoded by Cetobacterium_A_sp._NWS_MAG_00009__testmultiplegenomes.RAST.CDS.332.
- D-3-Hydroxyhexanoyl-[acp] <-> H2O + (2E)-Hexenoyl-[acp] in the cytosol_0. (3R)-3-Hydroxybutanoyl-[acyl-carrier-protein] hydro-lyase (EC 2.3.1.85, 2.3.1.86, 4.2.1.58), encoded by Cetobacterium_A_sp._NWS_MAG_00009__testmultiplegenomes.RAST.CDS.268.
- D-3-Hydroxydodecanoyl-[acp] <-> H2O + (2E)-Dodecenoyl-[acp] in the cytosol_0. (3R)-3-Hydroxybutanoyl-[acyl-carrier-protein] hydro-lyase (EC 2.3.1.85, 2.3.1.86, 4.2.1.58), encoded by Cetobacterium_A_sp._NWS_MAG_00009__testmultiplegenomes.RAST.CDS.268.
- ATP + Acetyl-CoA + H2CO3 -> ADP + Phosphate + H+ + Malonyl-CoA in the cytosol_0. Acetyl-CoA:carbon-dioxide ligase (ADP-forming) (EC 6.4.1.2), encoded by Cetobacterium_A_sp._NWS_MAG_00009__testmultiplegenomes.RAST.CDS.101.
- R-3-hydroxypalmitoyl-acyl-carrierprotein- <-> H2O + (2E)-Hexadecenoyl-[acp] in the cytosol_0. (3R)-3-Hydroxypalmitoyl-[acyl-carrier-protein] hydro-lyase (EC 2.3.1.85, 2.3.1.86, 4.2.1.61), encoded by Cetobacterium_A_sp._NWS_MAG_00009__testmultiplegenomes.RAST.CDS.268.

Genes: Cetobacterium_A_sp._NWS_MAG_00009__testmultiplegenomes.RAST.CDS.268, Cetobacterium_A_sp._NWS_MAG_00009__testmultiplegenomes.RAST.CDS.332, Cetobacterium_A_sp._NWS_MAG_00009__testmultiplegenomes.RAST.CDS.890, Cetobacterium_A_sp._NWS_MAG_00009__testmultiplegenomes.RAST.CDS.889, Cetobacterium_A_sp._NWS_MAG_00009__testmultiplegenomes.RAST.CDS.888, Cetobacterium_A_sp._NWS_MAG_00009__testmultiplegenomes.RAST.CDS.101